Aliivibrio_salmonicida_A_A32_bc76_testmultiplegenomes (TheMEMOLab/SalmonMicrobialGenomeAtlas_SMGA): Folate biosynthesis
Organism: Aliivibrio salmonicida
14 reactions and 14 genes.
The model file names no subsystems; reactions are grouped by the subsystem or pathway that their identifiers have in BiGG, VMH, KEGG or MetaCyc, so a group may be only a fragment of its pathway.

- H2O + GTP → Formamidopyrimidine nucleoside triphosphate in the cytosol. GTP 8 9 hydrolase (EC 3.5.4.16), encoded by Aliivibrio_salmonicida_A_A32_bc76__testmultiplegenomes.RAST.CDS.971.
- H2O + Formamidopyrimidine nucleoside triphosphate ⇌ H+ + Formate + 2,5-Diaminopyrimidine nucleoside triphosphate in the cytosol. formamidopyrimidine nucleoside triphosphate amidohydrolase (EC 3.5.4.16), encoded by Aliivibrio_salmonicida_A_A32_bc76__testmultiplegenomes.RAST.CDS.971.
- 2,5-Diaminopyrimidine nucleoside triphosphate ⇌ 2,5-Diamino-6-(5-triphosphoryl-3,4-trihydroxy-2-oxopentyl)- amino-4-oxopyrimidine in the cytosol. 2 5 Diaminopyrimidine nucleoside triphosphate mutase (EC 3.5.4.16), encoded by Aliivibrio_salmonicida_A_A32_bc76__testmultiplegenomes.RAST.CDS.971.
- 2,5-Diamino-6-(5-triphosphoryl-3,4-trihydroxy-2-oxopentyl)- amino-4-oxopyrimidine → H2O + 2-Amino-4-hydroxy-6-(erythro-1,2,3-trihydroxypropyl)dihydropteridine triphosphate in the cytosol. 2 Amino 4 hydroxy 6 erythro 1 2 3 trihydroxypropyl dihydropteridine triphosphate hydrolase (EC 3.5.4.16), encoded by Aliivibrio_salmonicida_A_A32_bc76__testmultiplegenomes.RAST.CDS.822 or Aliivibrio_salmonicida_A_A32_bc76__testmultiplegenomes.RAST.CDS.971.
- 3 H2O + 2-Amino-4-hydroxy-6-(erythro-1,2,3-trihydroxypropyl)dihydropteridine triphosphate → 3 H+ + 3 Phosphate + Dihydroneopterin in the cytosol. 2 Amino 4 hydroxy 6 erythro 1 2 3 trihydroxypropyl dihydropteridine triphosphate phosphohydrolase alkaline optimum (EC 3.1.3.1), encoded by Aliivibrio_salmonicida_A_A32_bc76__testmultiplegenomes.RAST.CDS.1257 or Aliivibrio_salmonicida_A_A32_bc76__testmultiplegenomes.RAST.CDS.1679.
- Dihydroneopterin ⇌ 6-hydroxymethyl dihydropterin + Glycolaldehyde in the cytosol. 2 amino 4 hydroxy 6 D erythro 1 2 3 trihydroxypropyl 7 8 dihydropteridine glycolaldehyde lyase (EC 4.1.2.25), encoded by Aliivibrio_salmonicida_A_A32_bc76__testmultiplegenomes.RAST.CDS.2516.
- 4-Aminobenzoate + 6-hydroxymethyl dihydropterin ⇌ H2O + Dihydropteroate in the cytosol. 2 amino 4 hydroxy 6 hydroxymethyl 7 8 dihydropteridine 4 aminobenzoate 2 amino 4 hydroxydihydropteridine 6 methenyltransferase (EC 2.5.1.15), encoded by Aliivibrio_salmonicida_A_A32_bc76__testmultiplegenomes.RAST.CDS.475 or (Aliivibrio_salmonicida_A_A32_bc76__testmultiplegenomes.RAST.CDS.2441 or Aliivibrio_salmonicida_A_A32_bc76__testmultiplegenomes.RAST.CDS.2515).
- ATP + L-Glutamate + Dihydropteroate → H+ + ADP + Phosphate + 7,8-Dihydrofolate in the cytosol. 7 8 dihydropteroate L glutamate ligase ADP forming (EC 6.3.2.12, 6.3.2.17), encoded by Aliivibrio_salmonicida_A_A32_bc76__testmultiplegenomes.RAST.CDS.878 and Aliivibrio_salmonicida_A_A32_bc76__testmultiplegenomes.RAST.CDS.878.
- ATP + 6-hydroxymethyl dihydropterin → H+ + AMP + 6-hydroxymethyl-dihydropterin pyrophosphate in the cytosol. ATP 2 amino 4 hydroxy 6 hydroxymethyl 7 8 dihydropteridine 6 pyrophosphotransferase (EC 2.7.6.3), encoded by Aliivibrio_salmonicida_A_A32_bc76__testmultiplegenomes.RAST.CDS.2441 or Aliivibrio_salmonicida_A_A32_bc76__testmultiplegenomes.RAST.CDS.2515.
- 4-Aminobenzoate + 6-hydroxymethyl-dihydropterin pyrophosphate → H+ + Diphosphate + Dihydropteroate in the cytosol. 2 amino 4 hydroxy 6 hydroxymethyl 7 8 dihydropteridine diphosphate 4 aminobenzoate 2 amino 4 hydroxydihydropteridine 6 methenyltransferase (EC 2.5.1.15), encoded by Aliivibrio_salmonicida_A_A32_bc76__testmultiplegenomes.RAST.CDS.475 or (Aliivibrio_salmonicida_A_A32_bc76__testmultiplegenomes.RAST.CDS.2515 or Aliivibrio_salmonicida_A_A32_bc76__testmultiplegenomes.RAST.CDS.2441).
- L-Glutamine + Chorismate ⇌ L-Glutamate + 4-amino-4-deoxychorismate in the cytosol. chorismate L glutamine aminotransferase (EC 2.6.1.85), encoded by Aliivibrio_salmonicida_A_A32_bc76__testmultiplegenomes.RAST.CDS.2553 or Aliivibrio_salmonicida_A_A32_bc76__testmultiplegenomes.RAST.CDS.1577.
- 4-amino-4-deoxychorismate → H+ + Pyruvate + 4-Aminobenzoate in the cytosol. 4 amino 4 deoxychorismate pyruvate lyase (EC 4.1.3.38), encoded by Aliivibrio_salmonicida_A_A32_bc76__testmultiplegenomes.RAST.CDS.1996.
- H+ + NADH + 6,7-Dihydrobiopterin ⇌ NAD+ + Tetrahydrobiopterin in the cytosol. 5 6 7 8 tetrahydrobiopterin NAD plus oxidoreductase (EC 1.5.1.34, 1.6.99.7), encoded by Aliivibrio_salmonicida_A_A32_bc76__testmultiplegenomes.RAST.CDS.3832 or Aliivibrio_salmonicida_A_A32_bc76__testmultiplegenomes.RAST.CDS.3458.
- H+ + NADPH + 6,7-Dihydrobiopterin ⇌ NADP+ + Tetrahydrobiopterin in the cytosol. 5 6 7 8 tetrahydrobiopterin NADP plus oxidoreductase (EC 1.5.1.34), encoded by Aliivibrio_salmonicida_A_A32_bc76__testmultiplegenomes.RAST.CDS.3832 or Aliivibrio_salmonicida_A_A32_bc76__testmultiplegenomes.RAST.CDS.3458.